One subsystem of Pseudomonas_aeruginosa_T63266_SEED_model (liaochen1988/Source_code_for_Pseudomonas_Metabolomics_Paper), a genome-scale metabolic model of Pseudomonas aeruginosa: 4 reactions and 17 genes.
The model file names no subsystems; reactions are grouped by the subsystem or pathway that their identifiers have in BiGG, VMH, KEGG or MetaCyc, so a group may be only a fragment of its pathway.

1. ATP:glycerol 3-phosphotransferase, EC 2.7.1.30
   ATP + Glycerol ⇌ ADP + H+ + Glycerol-3-phosphate  (cytosol_0)
   Genes: fig|287.6635.peg.1430 or fig|287.6635.peg.1427 or fig|287.6635.peg.1985

2. Glycerol:NAD+ oxidoreductase, EC 1.1.1.-, 1.1.1.1, 1.1.1.21
   NAD + Glycerol ⇌ NADH + H+ + D-Glyceraldehyde  (cytosol_0)
   Genes: fig|287.6635.peg.3117 or fig|287.6635.peg.2916 or fig|287.6635.peg.3249 or fig|287.6635.peg.5976 or fig|287.6635.peg.4125 or fig|287.6635.peg.5727

3. D-Glyceraldehyde:NAD+ oxidoreductase, EC 1.2.1.3
   H2O + NAD + D-Glyceraldehyde → NADH + 2 H+ + Glycerate  (cytosol_0)
   Genes: fig|287.6635.peg.3110 or fig|287.6635.peg.391 or fig|287.6635.peg.228 or fig|287.6635.peg.3256 or fig|287.6635.peg.5857 or fig|287.6635.peg.967 or fig|287.6635.peg.788

4. propane-1,3-diol:NAD+ 1-oxidoreductase, EC 1.1.1.202
   NAD + 1,3-Propanediol ⇌ NADH + H+ + 3-Hydroxypropanal  (cytosol_0)
   Genes: fig|287.6635.peg.2992 or fig|287.6635.peg.2992

Subsystem: Glycerolipid metabolism